One subsystem of KBase model GCF_000016525.1, a genome-scale metabolic model of Methanobrevibacter smithii ATCC 35061: 13 reactions and 9 genes.
The model file names no subsystems; reactions are grouped by the subsystem or pathway that their identifiers have in BiGG, VMH, KEGG or MetaCyc, so a group may be only a fragment of its pathway.

1. L-glutamate 5-semialdehyde dehydratase (spontaneous)
   L-Glutamate5-semialdehyde => H2O + H+ + 1-Pyrroline-5-carboxylate  (cytosol)

2. L-Proline:NADP+ 5-oxidoreductase, EC 1.5.1.2
   NADP + L-Proline <=> NADPH + 2 H+ + 1-Pyrroline-5-carboxylate  (cytosol)
   Genes: MSM_RS00425

3. N2-Acetyl-L-ornithine:2-oxoglutarate aminotransferase, EC 2.6.1.11
   2-Oxoglutarate + N-Acetylornithine <=> L-Glutamate + 2-Acetamido-5-oxopentanoate  (cytosol)
   Genes: MSM_RS06895

4. Acetyl-CoA:L-glutamate N-acetyltransferase, EC 2.3.1.1
   Acetyl-CoA + L-Glutamate => CoA + H+ + N-Acetyl-L-glutamate  (cytosol)
   Genes: argJ [MSM_RS01875]

5. N2-Acetyl-L-ornithine:L-glutamate N-acetyltransferase, EC 2.3.1.35
   L-Glutamate + N-Acetylornithine <=> Ornithine + N-Acetyl-L-glutamate  (cytosol)
   Genes: argJ [MSM_RS01875]

6. L-ornithine ammonia-lyase (cyclizing; L-proline-forming), EC 4.3.1.12
   Ornithine => NH3 + L-Proline  (cytosol)
   Genes: MSM_RS07610

7. Proline dehydrogenase, EC 1.5.99.8
   FAD + L-Proline => FADH2 + 1-Pyrroline-5-carboxylate  (cytosol)

8. Carbamoyl-phosphate:L-ornithine carbamoyltransferase, EC 2.1.3.3
   Ornithine + Carbamoylphosphate => Phosphate + H+ + Citrulline  (cytosol)
   Genes: argF [MSM_RS06195]

9. L-ornithine carboxy-lyase (putrescine-forming), EC 4.1.1.17
   Ornithine + H+ => CO2 + Putrescine  (cytosol)

10. ATP:N-acetyl-L-glutamate 5-phosphotransferase, EC 2.7.2.8
   ATP + N-Acetyl-L-glutamate <=> ADP + n-acetylglutamyl-phosphate  (cytosol)
   Genes: argB [MSM_RS01855]

11. N-acetyl-L-glutamate-5-semialdehyde:NADP+ 5-oxidoreductase (phosphrylating), EC 1.2.1.38
   NADPH + H+ + n-acetylglutamyl-phosphate => NADP + Phosphate + 2-Acetamido-5-oxopentanoate  (cytosol)
   Genes: argC [MSM_RS04300]

12. 4-Guanidinobutanamide amidohydrolase, EC 3.5.1.4
   H2O + 4-Guanidinobutanamide => NH3 + 4-Guanidinobutanoate  (cytosol)
   Genes: MSM_RS02470

13. Agmatine amidinohydrolase, EC 3.5.3.11
   H2O + Agmatine => Urea + Putrescine  (cytosol)
   Genes: speB [MSM_RS04380]

Genes: argJ, MSM_RS07610, MSM_RS06895, MSM_RS02470, argB, MSM_RS00425, speB, argC, argF

Subsystem: Arginine and proline metabolism